Butanoate metabolism in Thermobacillus composti (strain DSM 18247 / JCM 13945 / KWC4)
Subsystem of Path2Models BMID000000142404, a genome-scale metabolic model of Thermobacillus composti (strain DSM 18247 / JCM 13945 / KWC4). It holds 10 reactions and 19 genes.
The model assigns no subsystems; reactions are grouped by the KEGG pathway of their KEGG reaction, so a group may be only a fragment of its pathway. Arrows are two-way because the pipeline did not curate directions.

reaction | equation | compartment | EC | gene rule | PMID
succinyl-CoA:acetoacetate CoA-transferase | acetoacetate + succinyl-CoA(5-) <=> acetoacetyl-CoA(4-) + succinate(2-) | intracellular | 2.8.3.5 | Theco_0415 or Theco_0416 | -
Acetyl-CoA:acetyl-CoA C-acetyltransferase | CoA + acetoacetyl-CoA(4-) <=> 2 acetyl-CoA(4-) | intracellular | 2.3.1.16, 2.3.1.9 | Theco_0414 | -
pyruvate:ferredoxin 2-oxidoreductase (CoA-acetylating) | H(+) + CO(2) + reduced ferredoxin + acetyl-CoA(4-) <=> CoA + oxidized ferredoxin + pyruvate | intracellular | 1.2.7.-, 1.2.7.1 | Theco_1702 or Theco_1703 or Theco_1716 or Theco_1717 or Theco_1718 or Theco_1719 or Theco_1958 or Theco_3255 | -
pyruvate:pyruvate acetaldehydetransferase (decarboxylating) | H(+) + 2 pyruvate <=> CO(2) + 2-acetyllactate | intracellular | 2.2.1.6, 4.1.3.18 | Theco_1015 or Theco_1016 | -
Acetyl-CoA:formate C-acetyltransferase | CoA + pyruvate <=> acetyl-CoA(4-) + formate | intracellular | 1.97.1.4, 2.3.1.54 | Theco_3255 or Theco_1702 or Theco_1703 or Theco_1716 or Theco_1717 or Theco_1718 or Theco_1719 or Theco_1958 | -
(S)-3-hydroxy-3-methylglutaryl-CoA acetoacetate-lyase (acetyl-CoA-forming) | acetoacetate + acetyl-CoA(4-) <=> (3S)-3-hydroxy-3-methylglutaryl-CoA(5-) | intracellular | 4.1.3.4 | Theco_0412 | -
(S)-3-Hydroxybutanoyl-CoA:NADP+ oxidoreductase | H(+) + acetoacetyl-CoA(4-) + NADPH <=> (S)-3-hydroxybutanoyl-CoA(4-) + NADP(+) | intracellular | 1.1.1.157, 1.1.1.35 | Theco_1807 | -
(S)-3-Hydroxybutanoyl-CoA:NAD+ oxidoreductase | H(+) + NADH(2-) + acetoacetyl-CoA(4-) <=> (S)-3-hydroxybutanoyl-CoA(4-) + NAD(+) | intracellular | 1.1.1.157, 1.1.1.211, 1.1.1.35 | Theco_1807 | -
butanal:NAD+ oxidoreductase (CoA-acylating) | H(+) + NADH(2-) + butanoyl-CoA <=> butanal + CoA + NAD(+) | intracellular | 1.2.1.10, 1.2.1.57 | Theco_3713 | -
Succinate:ubiquinone oxidoreductase | succinate(2-) + Ubiquinone <=> Ubiquinol + fumarate(2-) | intracellular | 1.3.5.1 | Theco_2721 or Theco_2722 or Theco_2723 | -

Genes: Theco_1702, Theco_1703, Theco_1716, Theco_1717, Theco_1718, Theco_1719, Theco_1958, Theco_3255, Theco_0414, Theco_0412, Theco_0415, Theco_0416, Theco_1015, Theco_1016, Theco_1807, Theco_3713, Theco_2721, Theco_2722, Theco_2723